metacyc_16_0_correct_with_REVERSE (sthiele/pyasp): L-lysine degradation III
Organism: an organism or community that the file does not name
6 reactions.
The model file names no subsystems; reactions are grouped by the subsystem or pathway that their identifiers have in BiGG, VMH, KEGG or MetaCyc, so a group may be only a fragment of its pathway.

1. LYSACET-RXN
   L-lysine: C6H15N2O2 + acetyl-CoA: C23H34N7O17P3S → H+: H + N6-acetyl-L-lysine: C8H16N2O3 + coenzyme A: C21H32N7O16P3S  (CCO-CYTOSOL)

2. ACETCAPR-RXN
   N6-acetyl-L-lysine: C8H16N2O3 + 2-oxoglutarate: C5H4O5 → L-glutamate: C5H8NO4 + 2-keto-6-acetamidocaproate: C8H12NO4  (CCO-CYTOSOL)

3. rxn02893
   H2O: H2O + 2-keto-6-acetamidocaproate: C8H12NO4 + NAD+: C21H26N7O14P2 → H+: H + 5-acetamidovalerate: C7H12NO3 + NADH: C21H27N7O14P2 + CO2: CO2  (CCO-CYTOSOL)

4. 5-Acetamidopentanoate amidohydrolase
   5-acetamidovalerate: C7H12NO3 + H2O: H2O → 5-aminopentanoate: C5H11NO2 + acetate: C2H3O2  (CCO-CYTOSOL)

5. 5-Aminopentanoate:2-oxoglutarate aminotransferase
   5-aminopentanoate: C5H11NO2 + 2-oxoglutarate: C5H4O5 → L-glutamate: C5H8NO4 + glutarate semialdehyde: C5H7O3  (CCO-CYTOSOL)

6. glutarate-semialdehyde:NAD+ oxidoreductase
   H2O: H2O + NAD+: C21H26N7O14P2 + glutarate semialdehyde: C5H7O3 → 2 H+: H + NADH: C21H27N7O14P2 + glutarate: C5H6O4  (CCO-CYTOSOL)